One subsystem of meh2_transposed_filled_constrained (YahyaFarooqi/AntiGEM), a genome-scale metabolic model of Bacillus subtilis subsp. subtilis str. 168: 9 reactions and 11 genes.
The model file names no subsystems; reactions are grouped by the subsystem or pathway that their identifiers have in BiGG, VMH, KEGG or MetaCyc, so a group may be only a fragment of its pathway.

1. Aspartate kinase, EC 2.7.2.4
   L-Aspartate + ATP => 4-Phospho-L-aspartate + ADP  (cytosol)
   Genes: dapG [BSU16760] or lysCA [BSU28470] or thrD [BSU03790]

2. Aspartate-semialdehyde dehydrogenase, EC 1.2.1.11
   4-Phospho-L-aspartate + H+ + Nicotinamide adenine dinucleotide phosphate - reduced => L-Aspartate 4-semialdehyde + Nicotinamide adenine dinucleotide phosphate + Phosphate  (cytosol)
   Genes: asd [BSU16750]

3. Dihydrodipicolinate synthase
   L-Aspartate 4-semialdehyde + Pyruvate => 2,3-Dihydrodipicolinate + 2 H2O + H+  (cytosol)
   Genes: dapA [BSU16770]

4. Dihydrodipicolinate reductase (NADPH), EC 1.3.1.26
   2,3-Dihydrodipicolinate + H+ + Nicotinamide adenine dinucleotide phosphate - reduced => Nicotinamide adenine dinucleotide phosphate + 2,3,4,5-Tetrahydrodipicolinate  (cytosol)
   Genes: dapB [BSU22490]

5. Homoserine dehydrogenase (NADPH), EC 1.1.1.3
   L-Aspartate 4-semialdehyde + H+ + Nicotinamide adenine dinucleotide phosphate - reduced => L-Homoserine + Nicotinamide adenine dinucleotide phosphate  (cytosol)
   Genes: hom [BSU32260]

6. Homoserine kinase, EC 2.7.1.39
   ATP + L-Homoserine => ADP + H+ + O-Phospho-L-homoserine  (cytosol)
   Genes: thrB [BSU32240]

7. Threonine synthase, EC 4.2.3.1
   H2O + O-Phospho-L-homoserine => Phosphate + L-Threonine  (cytosol)
   Genes: thrC [BSU32250]

8. Diaminopimelate epimerase, EC 5.1.1.7
   LL-2,6-Diaminoheptanedioate => Meso-2,6-Diaminoheptanedioate  (cytosol)
   Genes: dapF [BSU32170]

9. Diaminopimelate decarboxylase, EC 4.1.1.20
   Meso-2,6-Diaminoheptanedioate + H+ => CO2 + L-Lysine  (cytosol)
   Genes: lysA [BSU23380]

Subsystem: Threonine and Lysine Metabolism